One subsystem of EMBL GEMs Shuttleworthia satelles DSM 14600, a genome-scale metabolic model of Shuttleworthia satelles DSM 14600: 3 reactions and 3 genes.
The model file names no subsystems; reactions are grouped by the subsystem or pathway that their identifiers have in BiGG, VMH, KEGG or MetaCyc, so a group may be only a fragment of its pathway.

1. Malic enzyme (NAD), EC 1.1.1.39
   L-Malate + NAD+ => CO2 + NADH + Pyruvate  (cytosol)
   Genes: WP_045000010.1

2. Inorganic diphosphatase, EC 3.6.1.1
   H2O + Diphosphate => H+ + 2 Phosphate  (cytosol)
   Genes: WP_006905982.1

3. Phosphoenolpyruvate carboxykinase, EC 4.1.1.49
   ATP + Oxaloacetate => ADP + CO2 + Phosphoenolpyruvate  (cytosol)
   Genes: WP_006905893.1

Subsystem: Anaplerotic Reactions